Cardiolipin Biosynthesis CL(14:0/22:5(7Z,10Z,13Z,16Z,19Z)/18:2(9Z,12Z)/16:1(9Z)) (SMP0221208)

Organism: Homo sapiens
Category: Metabolite Pathway / Metabolic

Reactions among these elements
1. Dihydroxyacetone phosphate + NADH => Glycerol 3-phosphate + NAD; catalysed by Glycerol-3-phosphate dehydrogenase [NAD(+)], cytoplasmic (GPD1)
2. CDP-DG(14:0/18:1(9Z)) + Glycerol 3-phosphate => PGP(14:0/18:1(9Z)) + Cytidine monophosphate; catalysed by CDP-diacylglycerol--glycerol-3-phosphate 3-phosphatidyltransferase, mitochondrial
3. Tetradecanoyl-CoA  + Glycerol 3-phosphate => Coenzyme A + LysoPA(14:0/0:0); catalysed by Glycerol-3-phosphate acyltransferase (GPAM), glycerol-3-phosphate acyltransferase
4. LysoPA(14:0/0:0) + Oleoyl-CoA => Coenzyme A + PA(14:0/18:1(9Z)); catalysed by 1-Acyl-sn-glycerol-3-phosphate acyltransferase epsilon

Proteins
Glycerol-3-phosphate dehydrogenase [NAD(+)], cytoplasmic (GPD1, P21695); 1-Acyl-sn-glycerol-3-phosphate acyltransferase epsilon (AGPAT5, Q9NUQ2); Phosphatidate cytidylyltransferase 2 (CDS2, O95674); CDP-diacylglycerol--glycerol-3-phosphate 3-phosphatidyltransferase, mitochondrial (PGS1, Q32NB8); Phosphatidylglycerophosphatase and protein-tyrosine phosphatase 1 (PTPMT1, Q8WUK0); Cardiolipin synthase (CRLS1, Q9UJA2); Glycerol-3-phosphate acyltransferase

Genes in the diagram
GPAM

Metabolites
CDP-DG(14:0/18:1(9Z)); Coenzyme A; Cytidine monophosphate; Cytidine triphosphate; Dihydroxyacetone phosphate; Glycerol 3-phosphate; Hydrogen Ion; LysoPA(14:0/0:0); NAD; NADH; Oleoyl-CoA; PA(14:0/18:1(9Z)); PG(16:0/16:0); PGP(14:0/18:1(9Z)); Phosphate; Pyrophosphate; Tetradecanoyl-CoA ; Water

Description
Cardiolipin (CL) is an important component of the inner mitochondrial membrane where it constitutes about 20% of the total lipid composition. It is essential for the optimal function of numerous enzymes that are involved in mitochondrial energy metabolism (Wikipedia). Cardiolipin biosynthesis occurs mainly in the mitochondria, but there also exists an alternative synthesis route for CDP-diacylglycerol that takes place in the endoplasmic reticulum. This second route may supplement this pathway. All membrane-localized enzymes are coloured dark green in the image. First, dihydroxyacetone phosphate (or glycerone phosphate) from glycolysis is used by the cytosolic enzyme glycerol-3-phosphate dehydrogenase [NAD(+)] to synthesize sn-glycerol 3-phosphate. Second, the mitochondrial outer membrane enzyme glycerol-3-phosphate acyltransferase esterifies an acyl-group to the sn-1 position of sn-glycerol 3-phosphate to form 1-acyl-sn-glycerol 3-phosphate (lysophosphatidic acid or LPA). Third, the enzyme 1-acyl-sn-glycerol-3-phosphate acyltransferase converts LPA into phosphatidic acid (PA or 1,2-diacyl-sn-glycerol 3-phosphate) by esterifying an acyl-group to the sn-2 position of the glycerol backbone. PA is then transferred to the inner mitochondrial membrane to continue cardiolipin synthesis. Fourth, magnesium-dependent phosphatidate cytidylyltransferase catalyzes the conversion of PA into CDP-diacylglycerol. Fifth, CDP-diacylglycerol--glycerol-3-phosphate 3-phosphatidyltransferase synthesizes phosphatidylglycerophosphate (PGP). Sixth, phosphatidylglycerophosphatase and protein-tyrosine phosphatase dephosphorylates PGP to form phosphatidylglycerol (PG). Last, cardiolipin synthase catalyzes the synthesis of cardiolipin by transferring a phosphatidyl group from a second CDP-diacylglycerol to PG. It requires a divalent metal cation cofactor.

References
PMID 16678169, PMID 21173190, PMID 22409430, PMID 16460752, PMID 24549054, PMID 7772607, PMID 14702039, PMID 17974005